# Carbon fixation pathways in prokaryotes - Selenomonas sp. oral taxon 478
KEGG pathway sele00720
Organism: Selenomonas sp. oral taxon 478 (Prokaryotes > Bacteria > other Bacillota > Selenomonas)
Derived from the reference map by orthology, which does not show that the pathway is active here.
Class: Metabolism > Energy metabolism

Carbon fixation is an important pathway for autotrophs living in various environments. Plants and cyanobacteria fix CO2 as organic compounds using solar energy mainly by the reductive pentose phosphate cycle (also called Calvin cycle, Calvin-Benson cycle, or Calvin-Benson-Bassham cycle). There are, at least, five additional carbon fixation pathways known to exist in autotrophic bacteria and archaea, which differ in reducing compounds, energy source, and oxygen sensitivity of enzymes. (i) The reductive citric acid cycle (Arnon-Buchanan cycle) is found in microaerophiles and anaerobes, such as green sulfur bacteria. In one complete turn of this cycle, four molecules of CO2 are fixed by the enzymes that are sensitive to oxygen, resulting in the production of one molecule of oxaloacetate, which is itself an intermediate of the cycle. (ii) The reductive acetyl-CoA pathway (Wood-Ljungdahl pathway) is found in strictly anaerobic bacteria and archaea (Proteobacteria, Planctomycetes, Spirochaetes, and Euryarchaeota), some of which are methane-forming. A bifunctional enzyme, carbon monoxide dehydrogenase/acetyl-CoA synthase, catalyzes the reactions from CO2 to CO and from CO2 to a methyl group, and then to generate acetyl-CoA. (iii) The 3-hydroxypropionate bicycle is found in some green non-sulphur bacteria of the family Chloroflexaceae. In one complete turn of this bicycle, three molecules of bicarbonate are converted into one molecule of pyruvate. In addition, this bicycle provides the secondary benefit of useful intermediates for biosynthesis: acetyl-CoA, glyoxylate, and succinyl-CoA. (iv) The hydroxypropionate-hydroxybutyrate cycle is found in aerobic Crenarchaeota, Acidianus, Metallosphaera, and Sulfolobales. Some of the intermediates and the carboxylation reactions are the same as in the 3-hydroxypropionate bicycle. One complete turn of this cycle generates two molecules of acetyl-CoA, one of which is reutilized in the the cycle and the other is removed for cell material biosynthesis. (v) The dicarboxylate-hydroxybutyrate cycle was named after its intermediates: succinate (a kind of dicarboxylate) and hydroxybutyrate. This cycle has been found only in Ignicoccus hospitals, a strictly anaerobic hyperthermophilic archaea. Recent genome study suggests that this cycle may exist in Desulfurococcales (to which Ignicoccus belongs) and Thermoproteales (a taxon close to the origin of archaea). The first half of the cycle, from acetyl-CoA to succinate-CoA, corresponds to the reductive citric acid cycle and the latter half of the cycle, from succinate-CoA to two molecules of acetyl-CoA, corresponds to the hydroxypropionate-hydroxybutyrate cycle.

## Incomplete reductive citrate cycle, acetyl-CoA => oxoglutarate (module M00620, partly present)
1) Acetyl-CoA => Pyruvate. 2 Reduced ferredoxin + Acetyl-CoA + CO2 + 2 H+ <=> 2 Oxidized ferredoxin + Pyruvate + CoA (R01196, EC 1.2.7.1, 1.2.7.11). Catalysed by 2-oxoglutarate/2-oxoacid ferredoxin oxidoreductase subunit alpha: ADJ74_05130; 2-oxoglutarate/2-oxoacid ferredoxin oxidoreductase subunit beta: ADJ74_05125; pyruvate-ferredoxin/flavodoxin oxidoreductase: ADJ74_00370.
2) Pyruvate => Oxaloacetate. Reaction R00344. No gene is listed for this step.
3) Oxaloacetate => (S)-Malate. (S)-Malate + NAD+ <=> Oxaloacetate + NADH + H+ (R00342, EC 1.1.1.37). Catalysed by malate dehydrogenase: ADJ74_09195.
4) (S)-Malate <=> Fumarate. (S)-Malate <=> Fumarate + H2O (R01082, EC 4.2.1.2). Catalysed by fumarate hydratase subunit alpha: ADJ74_00825; fumarate hydratase subunit beta: ADJ74_00820; fumarate hydratase, class II: ADJ74_01545.
5) Fumarate <=> Succinate. Reaction R10660. No gene is listed for this step.
6) Succinate => Succinyl-CoA. ATP + Succinate + CoA <=> ADP + Orthophosphate + Succinyl-CoA (R00405, EC 6.2.1.5). Catalysed by succinyl-CoA synthetase alpha subunit: ADJ74_03335; succinyl-CoA synthetase beta subunit: sucC (ADJ74_03330).
7) Succinyl-CoA => 2-Oxoglutarate. 2 Reduced ferredoxin + Succinyl-CoA + CO2 + 2 H+ <=> 2 Oxidized ferredoxin + 2-Oxoglutarate + CoA (R01197, EC 1.2.7.11, 1.2.7.3). Catalysed by 2-oxoglutarate/2-oxoacid ferredoxin oxidoreductase subunit alpha: ADJ74_05130; 2-oxoglutarate/2-oxoacid ferredoxin oxidoreductase subunit beta: ADJ74_05125; 2-oxoglutarate ferredoxin oxidoreductase subunit delta: ADJ74_05135; 2-oxoglutarate ferredoxin oxidoreductase subunit gamma: ADJ74_05120.

## Further reactions
* (S)-Methylmalonyl-CoA => (R)-Methylmalonyl-CoA. (R)-Methylmalonyl-CoA <=> (S)-Methylmalonyl-CoA (R02765, EC 5.1.99.1). Catalysed by methylmalonyl-CoA/ethylmalonyl-CoA epimerase: ADJ74_02490.
* (R)-Methylmalonyl-CoA <=> Succinyl-CoA (R00833, EC 5.4.99.2). Catalysed by methylmalonyl-CoA mutase: ADJ74_02805, ADJ74_02810; methylmalonyl-CoA mutase, N-terminal domain: ADJ74_02505; methylmalonyl-CoA mutase, C-terminal domain: ADJ74_02500.
* Succinate <=> Fumarate. Quinone + Succinate <=> Hydroquinone + Fumarate (R02164, EC 1.3.5.1). Catalysed by succinate dehydrogenase flavoprotein subunit: sdhA (ADJ74_00810); succinate dehydrogenase iron-sulfur subunit: sdhB (ADJ74_00805), ADJ74_02930; succinate dehydrogenase cytochrome b subunit: ADJ74_00815, ADJ74_02935.
* Acetyl-CoA => Pyruvate. Pyruvate + CoA + Oxidized flavodoxin <=> Acetyl-CoA + CO2 + Reduced flavodoxin (R10866, EC 1.2.8.1). Catalysed by pyruvate-ferredoxin/flavodoxin oxidoreductase: ADJ74_00370.
* Formate + Tetrahydrofolate => 10-Formyltetrahydrofolate. Tetrahydrofolate + Formate + ATP <=> ADP + Orthophosphate + 10-Formyltetrahydrofolate (R00943, EC 6.3.4.3). Catalysed by formate--tetrahydrofolate ligase: ADJ74_02545.
* 10-Formyltetrahydrofolate => 5,10-Methenyltetrahydrofolate. 5,10-Methenyltetrahydrofolate + H2O <=> 10-Formyltetrahydrofolate + H+ (R01655, EC 3.5.4.9). Catalysed by methylenetetrahydrofolate dehydrogenase (NADP+) / methenyltetrahydrofolate cyclohydrolase: ADJ74_02550.
* 5,10-Methenyltetrahydrofolate => 5,10-Methylenetetrahydrofolate. 5,10-Methylenetetrahydrofolate + NADP+ <=> 5,10-Methenyltetrahydrofolate + NADPH (R01220, EC 1.5.1.5). Catalysed by methylenetetrahydrofolate dehydrogenase (NADP+) / methenyltetrahydrofolate cyclohydrolase: ADJ74_02550.
